One subsystem of iSbBS512_1146 (pascalaldo/bigg_models_data), a genome-scale metabolic model of an organism or community that the file does not name: 19 reactions and 19 genes.

1. aspartate kinase, EC 2.7.2.4
   ATP + L-Aspartate <-> ADP + 4-Phospho-L-aspartate  (cytosol)
   Genes: SbBS512_E0002 or SbBS512_E4426 or SbBS512_E4529

2. aspartate-semialdehyde dehydrogenase, EC 1.2.1.11
   L-Aspartate 4-semialdehyde + Phosphate + NADP+ <-> H+ + 4-Phospho-L-aspartate + NADPH  (cytosol)
   Genes: SbBS512_E3891

3. L-allo-threonine dehydrogenase, EC 1.1.1.381
   L-Allo-threonine + NADP+ <-> H+ + L-2-Amino-3-oxobutanoate + NADPH  (cytosol)
   Genes: SbBS512_E1701

4. L-2-amino-3-oxobutanoate decarboxylation (spontaneous), EC 1.1.1.381
   H+ + L-2-Amino-3-oxobutanoate -> Aminoacetone + CO2  (cytosol)
   Genes: none (spontaneous)

5. aminopropanol dehydrogenase reversible, EC 1.1.1.75, 2.3.1.37
   Aminoacetone + H+ + NADH <-> NAD+ + 1-Aminopropan-2-ol  (cytosol)
   Genes: SbBS512_E4432

6. homoserine dehydrogenase (NADPH), EC 1.1.1.3
   L-Homoserine + NADP+ <-> L-Aspartate 4-semialdehyde + H+ + NADPH  (cytosol)
   Genes: SbBS512_E4426 or SbBS512_E0002

7. dihydrodipicolinate synthase
   L-Aspartate 4-semialdehyde + Pyruvate -> 2,3-Dihydrodipicolinate + H+ + 2 H2O  (cytosol)
   Genes: SbBS512_E2850

8. dihydrodipicolinate reductase (NADPH), EC 1.3.1.26
   2,3-Dihydrodipicolinate + H+ + NADPH -> 2,3,4,5-Tetrahydrodipicolinate + NADP+  (cytosol)
   Genes: SbBS512_E0035

9. tetrahydrodipicolinate succinylase, EC 2.3.1.117
   2,3,4,5-Tetrahydrodipicolinate + H2O + Succinyl-CoA -> CoA + N-Succinyl-2-L-amino-6-oxoheptanedioate  (cytosol)
   Genes: SbBS512_E0158

10. succinyldiaminopimelate transaminase, EC 2.6.1.17
   2-Oxoglutarate + N-Succinyl-LL-2,6-diaminoheptanedioate <-> L-Glutamate + N-Succinyl-2-L-amino-6-oxoheptanedioate  (cytosol)
   Genes: SbBS512_E3735

11. homoserine kinase, EC 2.7.1.39
   L-Homoserine + ATP -> ADP + H+ + O-Phospho-L-homoserine  (cytosol)
   Genes: SbBS512_E0003

12. threonine synthase, EC 4.2.3.1
   H2O + O-Phospho-L-homoserine -> Phosphate + L-Threonine  (cytosol)
   Genes: SbBS512_E0004

13. Threonine aldolase
   L-Threonine -> Acetaldehyde + Glycine  (cytosol)
   Genes: SbBS512_E2916 or SbBS512_E2461

14. phospho-L-threonine phosphatase (periplasmic), EC 3.1.3
   L-Threonine O-3-phosphate + H2O -> L-Threonine + Phosphate  (periplasm)
   Genes: SbBS512_E4569

15. succinyl-diaminopimelate desuccinylase, EC 3.5.1.18
   N-Succinyl-LL-2,6-diaminoheptanedioate + H2O -> LL-2,6-Diaminoheptanedioate + Succinate  (cytosol)
   Genes: SbBS512_E2843

16. diaminopimelate epimerase, EC 5.1.1.7
   LL-2,6-Diaminoheptanedioate <-> meso-2,6-Diaminoheptanedioate  (cytosol)
   Genes: SbBS512_E4269

17. diaminopimelate decarboxylase, EC 4.1.1.20
   H+ + meso-2,6-Diaminoheptanedioate -> CO2 + L-Lysine  (cytosol)
   Genes: SbBS512_E3024

18. lysine decarboxylase, EC 4.1.1.18
   L-Lysine + H+ -> CO2 + 1,5-Diaminopentane  (cytosol)
   Genes: SbBS512_E0179

19. L-allo-Threonine Aldolase
   L-Allo-threonine -> Acetaldehyde + Glycine  (cytosol)
   Genes: SbBS512_E2916 or SbBS512_E2461

Genes: SbBS512_E4432, SbBS512_E3891, SbBS512_E0002, SbBS512_E4426, SbBS512_E4529, SbBS512_E1701, SbBS512_E3024, SbBS512_E4269, SbBS512_E0035, SbBS512_E2850, SbBS512_E0003, SbBS512_E0179, SbBS512_E4569, SbBS512_E2843, SbBS512_E3735, SbBS512_E0158, SbBS512_E2916, SbBS512_E2461, SbBS512_E0004

Subsystem: Threonine and Lysine Metabolism